AGORA2 Escherichia coli C639 08: Pentose phosphate pathway
Organism: Escherichia coli C639 08
30 reactions and 42 genes.

1. 5-dehydro-D-gluconate reductase (5DGLCNR), EC 1.1.1.69
   5-Dehydro-D-gluconate + H+ + NADPH ⇌ D-gluconate + NADP+  (cytosol)

2. Gluconate dehydratase (GLCND), EC 4.2.1.39
   D-gluconate → 2-Dehydro-3-deoxy-D-gluconate + H2O  (cytosol)
   Genes: WP_001273783.1

3. gluconokinase (GNK), EC 2.7.1.12
   ATP + D-gluconate → 6-Phospho-D-gluconate + ADP + H+  (cytosol)
   Genes: (WP_000108337.1 or ECC63908_RS12925) or (ECC63908_RS12925 or WP_000108337.1)

4. 6-phosphogluconate dehydratase (EDD), EC 4.2.1.12
   6-Phospho-D-gluconate → 2-Dehydro-3-deoxy-D-gluconate 6-phosphate + H2O  (cytosol)
   Genes: 1126911.3.4734_2.peg

5. 2-dehydro-3-deoxy-phosphogluconate aldolase (EDA), EC 4.1.2.14
   2-Dehydro-3-deoxy-D-gluconate 6-phosphate → Glyceraldehyde 3-phosphate + Pyruvate  (cytosol)

6. 2-Deoxy-D-ribose-5-phosphate acetaldehyde-lyase (DRPAr), EC 4.1.2.4
   2-deoxy-D-ribose 5-phosphate(2-) ⇌ Acetaldehyde + Glyceraldehyde 3-phosphate  (cytosol)
   Genes: ECC63908_RS00980

7. Transaldolase (TALA), EC 2.2.1.2
   Glyceraldehyde 3-phosphate + Sedoheptulose 7-phosphate ⇌ D-Erythrose 4-phosphate + D-Fructose 6-phosphate  (cytosol)
   Genes: 1126911.3.227_41.peg or 1126911.3.2425_41.peg or 1126911.3.2811_41.peg or 1126911.3.4458_41.peg

8. Sedoheptulose 1,7-bisphosphate D-glyceraldehyde-3-phosphate-lyase (FBA3), EC 4.1.2.13
   Sedoheptulose 1,7-bisphosphate ⇌ Dihydroxyacetone phosphate + D-Erythrose 4-phosphate  (cytosol)
   Genes: ECC63908_RS11080 or ECC63908_RS05325 or WP_000440772.1

9. Transketolase (TKT2), EC 2.2.1.1
   D-Erythrose 4-phosphate + D-xylulose 5-phosphate(2-) ⇌ D-Fructose 6-phosphate + Glyceraldehyde 3-phosphate  (cytosol)
   Genes: 1126911.3.1036_43.peg or 1126911.3.2193_42.peg or 1126911.3.2424_42.peg

10. D-xylulose-5-phosphate:thiamin diphosphate glycolaldehydetransferase (TDPGAT)
   H+ + Thiamine diphosphate + D-xylulose 5-phosphate(2-) ⇌ alpha,beta-Dihydroxyethyl-ThDP + Glyceraldehyde 3-phosphate  (cytosol)
   Genes: WP_000006816.1

11. Transketolase (TKT1), EC 2.2.1.1
   alpha-D-Ribose 5-phosphate + D-xylulose 5-phosphate(2-) ⇌ Glyceraldehyde 3-phosphate + Sedoheptulose 7-phosphate  (cytosol)
   Genes: 1126911.3.1036_43.peg or 1126911.3.2193_42.peg or 1126911.3.2424_42.peg

12. ATPSedoheptulose 7-phosphate 1-phosphotransferase (PFK_3), EC 2.7.1.11
   ATP + Sedoheptulose 7-phosphate → ADP + H+ + Sedoheptulose 1,7-bisphosphate  (cytosol)
   Genes: ECC63908_RS13915

13. Phosphogluconate Dehydrogenase (GND), EC 1.1.1.351, 1.1.1.44
   6-Phospho-D-gluconate + NADP+ → CO2 + NADPH + D-ribulose 5-phosphate(2-)  (cytosol)
   Genes: 1126911.3.4128_18.peg

14. Ribulose 5-Phosphate 3-Epimerase (RPE), EC 5.1.3.1
   D-ribulose 5-phosphate(2-) ⇌ D-xylulose 5-phosphate(2-)  (cytosol)
   Genes: ECC63908_RS13195 or WP_000816280.1

15. Ribose-5-Phosphate Isomerase (RPI), EC 5.3.1.6
   alpha-D-Ribose 5-phosphate ⇌ D-ribulose 5-phosphate(2-)  (cytosol)
   Genes: 1126911.3.988_40.peg

16. Deoxyribokinase (DRBK), EC 2.7.1.15
   ATP + 2-deoxy-D-ribose → 2-deoxy-D-ribose 5-phosphate(2-) + ADP + H+  (cytosol)
   Genes: WP_001346606.1 or WP_000196714.1 or ECC63908_RS02880

17. 2-Deoxy-D-Ribose 1-Phosphate 1, 5-Phosphomutase Ec:5.4.2.7 (r0570)
   2-Deoxy-D-ribose 1-phosphate ⇌ 2-deoxy-D-ribose 5-phosphate(2-)  (cytosol)
   Genes: (WP_000090650.1 or ECC63908_RS00990 or WP_000816471.1) or ECC63908_RS04685

18. glucose 6-phosphate dehydrogenase (G6PDH2)
   D-Glucose 6-phosphate + NADP+ → 6-phospho-D-glucono-1,5-lactone + H+ + NADPH  (cytosol)
   Genes: WP_000301727.1 or ECC63908_RS24240

19. 6-Phosphogluconolactonase (PGL), EC 3.1.1.31
   6-phospho-D-glucono-1,5-lactone + H2O → 6-Phospho-D-gluconate + H+  (cytosol)
   Genes: 1126911.3.4293_32.peg

20. Glucose dehydrogenase (ubiquinone-8 as acceptor), periplasmatic (GLCDepp)
   D-glucose [periplasm] + H2O [periplasm] + Ubiquinone-8 [cytosol] → D-gluconate [periplasm] + H+ [periplasm] + Ubiquinol-8 [cytosol]

21. beta-D-Glucose:quinone 1-oxoreductase (menaquinone) (GNOXmq)
   beta D-glucose + Menaquinone 8 ⇌ Gluconolactone + Menaquinol 8  (cytosol)
   Genes: 1126911.3.342_17.peg

22. beta-D-Glucose:quinone 1-oxoreductase (ubiquinone), irreversible (GNOXuqi)
   beta D-glucose + Ubiquinone-8 → Gluconolactone + Ubiquinol-8  (cytosol)
   Genes: 1126911.3.342_17.peg

23. ATP:Sedoheptulose 1-Phosphotransferase (HMR_9800), EC 2.7.1.3
   Sedoheptulose + ATP ⇌ Sedoheptulose 1-phosphate + ADP + H+  (cytosol)
   Genes: ECC63908_RS15520

24. L-idonate 5-dehydrogenase (IDOND), EC 1.1.1.264
   5-Dehydro-D-gluconate + H+ + NADH ⇌ L-Idonate + NAD+  (cytosol)

25. Phosphopentomutase (PPM), EC 5.4.2.-, 5.4.2.2, 5.4.2.7
   alpha-D-Ribose 1-phosphate ⇌ alpha-D-Ribose 5-phosphate  (cytosol)
   Genes: (ECC63908_RS00990 or WP_000090650.1 or WP_000816471.1) or (WP_000775769.1 or ECC63908_RS12010) or ECC63908_RS04685

26. Phosphoribosylpyrophosphate Synthetase (PRPPS), EC 2.7.6.1
   ATP + alpha-D-Ribose 5-phosphate ⇌ AMP + H+ + 5-Phospho-alpha-D-ribose 1-diphosphate  (cytosol)
   Genes: WP_001298109.1 or ECC63908_RS09065

27. Ribokinase (RBK), EC 2.7.1.15
   ATP + D-ribose → ADP + H+ + alpha-D-Ribose 5-phosphate  (cytosol)
   Genes: WP_001346606.1 or WP_000196714.1 or ECC63908_RS02880

28. D-Ribulokinase (RBK_D), EC 2.7.1.47
   ATP + D-ribulose → ADP + H+ + D-ribulose 5-phosphate(2-)  (cytosol)
   Genes: (WP_000951862.1 or ECC63908_RS01425) or (WP_001195617.1 or ECC63908_RS05360)

29. L-ribulokinase (L-ribulose) (RBK_L1), EC 2.7.1.16
   ATP + L-Ribulose → ADP + H+ + L-Ribulose 5-phosphate  (cytosol)
   Genes: WP_000951862.1 or ECC63908_RS01425

30. Xylulokinase (XYLK), EC 2.7.1.17
   ATP + D-xylulose → ADP + H+ + D-xylulose 5-phosphate(2-)  (cytosol)
   Genes: ECC63908_RS04050

Genes: WP_001346606.1, WP_000196714.1, ECC63908_RS02880, ECC63908_RS00980, 1126911.3.4734_2.peg, ECC63908_RS11080, ECC63908_RS05325, WP_000440772.1, WP_000301727.1, ECC63908_RS24240, WP_001273783.1, 1126911.3.4128_18.peg, WP_000108337.1, ECC63908_RS12925, 1126911.3.342_17.peg, ECC63908_RS15520, ECC63908_RS13915, 1126911.3.4293_32.peg, ECC63908_RS00990, WP_000090650.1, WP_000816471.1, WP_000775769.1, ECC63908_RS12010, ECC63908_RS04685, WP_001298109.1, ECC63908_RS09065, WP_000951862.1, ECC63908_RS01425, WP_001195617.1, ECC63908_RS05360, ECC63908_RS13195, WP_000816280.1, 1126911.3.988_40.peg, 1126911.3.227_41.peg, 1126911.3.2425_41.peg, 1126911.3.2811_41.peg, 1126911.3.4458_41.peg, WP_000006816.1, 1126911.3.1036_43.peg, 1126911.3.2193_42.peg, 1126911.3.2424_42.peg, ECC63908_RS04050